One subsystem of Lahtvee2016 - Automatically generated model for S. cerevisiae - osmo600_3 (BioModels MODEL1511100017), a genome-scale metabolic model of Saccharomyces cerevisiae: 4 reactions.

1. Methylenetetrahydrofolate dehydrogenase, EC 1.5.1.5
   5,10-methylenetetrahydrofolate + NADP(+) ⇌ 5,10-methenyltetrahydrofolate + NADPH  (cytosol)

2. Methenyltetrahydrofolate cyclohydrolase, EC 3.5.4.9
   5,10-methenyltetrahydrofolate + H2O ⇌ 10-formyltetrahydrofolate  (cytosol)

3. Formyltetrahydrofolate synthetase, EC 6.3.4.3
   ATP + tetrahydrofolate + formate → ADP + 10-formyltetrahydrofolate + phosphate  (cytosol)

4. Methylenetetrahydrofolate dehydrogenase [NAD+], EC 1.5.1.15
   5,10-methylenetetrahydrofolate + NAD(+) → 5,10-methenyltetrahydrofolate + NADH  (cytosol)

Subsystem: One carbon pool by folate